A KEGG organism pathway
Organism: Xanthomonas sp. ISO98C4 (Prokaryotes > Bacteria > other Gammaproteobacteria > Xanthomonas)
Projected from a reference pathway through KEGG orthologs, so not all of it need apply to this organism.
Only part of this genome's gene assignments is listed here.

[Reactions]
  L-Homoserine => O-Phospho-L-homoserine. ATP + L-Homoserine <=> ADP + O-Phospho-L-homoserine (R01771, EC 2.7.1.39). Catalysed by homoserine kinase: AC801_09670.
  Glycine <=> L-Serine. 5,10-Methylenetetrahydrofolate + Glycine + H2O <=> Tetrahydrofolate + L-Serine (R00945, EC 2.1.2.1). Catalysed by glycine hydroxymethyltransferase: glyA (AC801_03860).
  L-Serine + L-Homocysteine => L-Cystathionine. L-Serine + L-Homocysteine <=> L-Cystathionine + H2O (R01290, EC 4.2.1.22). Catalysed by cystathionine beta-synthase: AC801_18100.
  [Protein]-S8-aminomethyldihydrolipoyllysine + Tetrahydrofolate <=> Dihydrolipoylprotein + 5,10-Methylenetetrahydrofolate + Ammonia (R04125, EC 2.1.2.10). Catalysed by glycine cleavage system T protein (aminomethyltransferase): gcvT (AC801_15310).
  L-Serine <=> D-Serine (R00589, EC 5.1.1.10). Catalysed by amino-acid racemase: AC801_09105.
  L-Serine => L-Cysteine. L-Serine + Hydrogen sulfide <=> L-Cysteine + H2O (R00891, EC 4.2.1.22). Catalysed by cystathionine beta-synthase: AC801_18100.
  L-Serine => Phosphatidylserine. CDP-diacylglycerol + L-Serine <=> CMP + Phosphatidylserine (R01800, EC 2.7.8.8). Catalysed by CDP-diacylglycerol---serine O-phosphatidyltransferase: AC801_11545, AC801_17885.
  L-Serine => L-Tryptophan. L-Serine + Indoleglycerol phosphate <=> L-Tryptophan + D-Glyceraldehyde 3-phosphate + H2O (R02722, EC 4.2.1.20). Catalysed by tryptophan synthase alpha chain: AC801_13525.
  D-Glycerate <=> Hydroxypyruvate. D-Glycerate + NAD+ <=> Hydroxypyruvate + NADH + H+ (R01388, EC 1.1.1.81). Catalysed by glyoxylate/hydroxypyruvate/2-ketogluconate reductase: AC801_13570.
  D-Glycerate <=> Hydroxypyruvate. D-Glycerate + NADP+ <=> Hydroxypyruvate + NADPH + H+ (R01392, EC 1.1.1.79, 1.1.1.81). Catalysed by glyoxylate/hydroxypyruvate/2-ketogluconate reductase: AC801_13570.
  D-Glycerate => 2-Phospho-D-glycerate. D-Glycerate + ATP <=> 2-Phospho-D-glycerate + ADP (R08572, EC 2.7.1.165). Catalysed by glycerate 2-kinase: AC801_22230.
  2-Phospho-D-glycerate <=> 3-Phospho-D-glycerate (R01518, EC 5.4.2.11). Catalysed by 2,3-bisphosphoglycerate-dependent phosphoglycerate mutase: gpmA (AC801_14330).

This pathway is Glycine, serine and threonine metabolism - Xanthomonas sp. ISO98C4.
KEGG pathway xan00260
Class: Metabolism > Amino acid metabolism
